One subsystem of v4.1.2 (Halion1/dFBA-Y.lipo), a genome-scale metabolic model of Yarrowia lipolytica: 16 reactions and 64 genes.

reaction | equation | compartment | EC | gene rule | PMID
ATP synthase | ADP [mitochondrion] + 3 H+ [cytoplasm] + phosphate [mitochondrion] -> ATP [mitochondrion] + 2 H+ [mitochondrion] + H2O [mitochondrion] | several | 3.6.3.14 | NP_075432 and NP_075433 and NP_075437 and YALI0F03179g and YALI0F02893g and YALI0D22022g and YALI0D12584g and YALI0D11814g and YALI0B06831g and YALI0F04774g and YALI0B03982g and YALI0D17490g and YALI0F20306g and YALI0E32164g | 6223276, 10576729
ATPase, cytosolic | ATP [cytoplasm] + H2O [cytoplasm] -> ADP [cytoplasm] + H+ [extracellular] + phosphate [cytoplasm] | several | 3.6.1.5, 3.6.3.6 | YALI0B22066g | 10409709
Heme O synthase | farnesyl diphosphate + ferroheme b + H2O -> diphosphate + heme o | mitochondrion | 2.5.1.- | YALI0F23727g | 11788607
inorganic diphosphatase | diphosphate + H2O -> H+ + 2 phosphate | cytoplasm | 3.6.1.1 | YALI0C11803g or YALI0F13541g | 8224193
inorganic diphosphatase | diphosphate + H2O -> H+ + 2 phosphate | mitochondrion | 3.6.1.1 | YALI0C11803g or YALI0F13541g | 1648084
succinate dehydrogenase (ubiquinone-6) | succinate + ubiquinone-6 <-> fumarate + ubiquinol-6 | mitochondrion | 1.3.5.1 | YALI0A14784g and YALI0D11374g and YALI0E29667g and YALI0D23397g | 9929002
V-ATPase, Golgi | ATP [cytoplasm] + H+ [cytoplasm] + H2O [cytoplasm] -> ADP [cytoplasm] + 2 H+ [Golgi] + phosphate [cytoplasm] | several | 3.1.-.-, 3.6.3.14 | YALI0E27346g and YALI0A09900g and YALI0F24475g and YALI0D00583g and YALI0E16192g and YALI0F09405g and YALI0E11355g and YALI0A11143g and YALI0F16181g and YALI0E09933g and YALI0F15631g and YALI0E31471g and YALI0E08617g | 11278748, 11836511
V-ATPase, vacuole | ATP [cytoplasm] + H+ [cytoplasm] + H2O [cytoplasm] -> ADP [cytoplasm] + 2 H+ [vacuole] + phosphate [cytoplasm] | several | 3.1.-.-, 3.6.3.14 | YALI0E27346g and YALI0A09900g and YALI0F24475g and YALI0D00583g and YALI0E16192g and YALI0F09405g and YALI0E11355g and YALI0A11143g and YALI0F16181g and YALI0E09933g and YALI0F15631g and YALI0E31471g and YALI0E08617g | 11278748, 11836511
NADH dehydrogenase (complex I) | 5 H+ [mitochondrion] + NADH [mitochondrion] + ubiquinone-6 [mitochondrion] -> 4 H+ [cytoplasm] + NAD [mitochondrion] + ubiquinol-6 [mitochondrion] | several | 1.6.5.3 | - | -
acetyl-CoA ACP transacylase | acetyl-CoA + ACP1 <-> acetyl-ACP + coenzyme A | mitochondrion | - | (YALI0F30679g and YALI0A19096g and YALI0C19624g and YALI0D14850g) or (YALI0D24629g and YALI0F29975g and YALI0E18590g) | 15387819
B-ketoacyl-ACP synthase (acetoacetyl-ACP) | acetyl-ACP + carboxyacetyl-ACP + H+ -> carbon dioxide + ACP1 + acetoacetyl-ACP | mitochondrion | 2.3.1.41 | (YALI0F30679g and YALI0D14850g) or (YALI0F30679g and YALI0D24629g) | 8412701
malonyl-CoA-ACP transacylase | ACP1 + malonyl-CoA <-> carboxyacetyl-ACP + coenzyme A | mitochondrion | 2.3.1.39 | (YALI0F30679g and YALI0A19096g and YALI0C19624g and YALI0D14850g) or (YALI0D24629g and YALI0F29975g and YALI0E18590g) | 15387819
B-ketoacyl-ACP synthase (3-oxo-hexanoyl-ACP) | carboxyacetyl-ACP + H+ + butanoyl-ACP -> carbon dioxide + ACP1 + 3-oxo-hexanoyl-ACP | mitochondrion | 2.3.1.41 | (YALI0F30679g and YALI0D14850g) or (YALI0F30679g and YALI0D24629g) | 8412701
B-ketoacyl-ACP synthase (3-oxo-octanoyl-ACP) | carboxyacetyl-ACP + H+ + hexanoyl-ACP -> carbon dioxide + ACP1 + 3-oxo-octanoyl-ACP | mitochondrion | 2.3.1.41 | (YALI0F30679g and YALI0D14850g) or (YALI0F30679g and YALI0D24629g) | 8412701
ferrocytochrome-c:oxygen oxidoreductase | ferrocytochrome c [mitochondrion] + 1.266 H+ [mitochondrion] + 0.25 oxygen [mitochondrion] -> ferricytochrome c [mitochondrion] + 0.633 H+ [cytoplasm] + 0.5 H2O [mitochondrion] | several | 1.9.3.1 | YALI0D18568g and NP_075438 and NP_075434 and YALI0F04114g and YALI0E19723g and YALI0F03201g and YALI0E10144g and YALI0E16709g and YALI0F04103g and YALI0E12628g and YALI0D09273g and YALI0F03567g | 21964735
ubiquinol:ferricytochrome c reductase | 2 ferricytochrome c [mitochondrion] + 1.266 H+ [mitochondrion] + ubiquinol-6 [mitochondrion] -> 2 ferrocytochrome c [mitochondrion] + 2.532 H+ [cytoplasm] + ubiquinone-6 [mitochondrion] | several | 1.10.2.2 | NP_075443 and YALI0A14806g and YALI0E34037g and YALI0A02915g and YALI0F24673g and YALI0B01540g and YALI0C12210g and YALI0F01771g and YALI0A17468g and YALI0F08613g and YALI0D09273g | -

Subsystem: Oxidative phosphorylation